A KEGG organism pathway
Organism: Bacillus anthracis Ames (Prokaryotes > Bacteria > Bacilli > Bacillus)
Genes are placed on KEGG's reference pathway by orthology. The organism may not use every step.

Reactions
* 3-Oxo-OPC8-CoA => OPC6-CoA. OPC6-CoA + Acetyl-CoA <=> CoA + 3-Oxo-OPC8-CoA (R07891, EC 2.3.1.16). Catalysed by acetyl-CoA acyltransferase: BA_5248.
* 3-Oxo-OPC6-CoA => OPC4-CoA. OPC4-CoA + Acetyl-CoA <=> CoA + 3-Oxo-OPC6-CoA (R07895, EC 2.3.1.16). Catalysed by acetyl-CoA acyltransferase: BA_5248.
* 3-Oxo-OPC4-CoA => (+)-7-Isojasmonic acid CoA. (+)-7-Isojasmonic acid CoA + Acetyl-CoA <=> CoA + 3-Oxo-OPC4-CoA (R07899, EC 2.3.1.16). Catalysed by acetyl-CoA acyltransferase: BA_5248.

The pathway described above: alpha-Linolenic acid metabolism - Bacillus anthracis Ames
KEGG pathway ban00592
Class: Metabolism > Lipid metabolism
